# Porphyrin metabolism - Cupriavidus sp. KK10
KEGG pathway cuk00860
Organism: Cupriavidus sp. KK10 (Prokaryotes > Bacteria > Betaproteobacteria > Cupriavidus)
Genes are placed on KEGG's reference pathway by orthology. The organism may not use every step.
Class: Metabolism > Metabolism of cofactors and vitamins

[Heme biosynthesis, plants and bacteria, glutamate => heme (module M00121, complete in this genome)]
1) L-Glutamate => L-Glutamyl-tRNA(Glu). tRNA(Glu) + L-Glutamate + ATP <=> L-Glutamyl-tRNA(Glu) + Diphosphate + AMP (R05578, EC 6.1.1.17). Catalysed by glutamyl-tRNA synthetase: KB879_23945.
2) L-Glutamyl-tRNA(Glu) => (S)-4-Amino-5-oxopentanoate. L-Glutamyl-tRNA(Glu) + NADPH + H+ <=> (S)-4-Amino-5-oxopentanoate + tRNA(Glu) + NADP+ (R04109, EC 1.2.1.70). Catalysed by glutamyl-tRNA reductase: KB879_29005.
3) (S)-4-Amino-5-oxopentanoate => 5-Aminolevulinate. 5-Aminolevulinate <=> (S)-4-Amino-5-oxopentanoate (R02272, EC 5.4.3.8). Catalysed by glutamate-1-semialdehyde 2,1-aminomutase: hemL (KB879_03925).
4) 5-Aminolevulinate => Porphobilinogen. 2 5-Aminolevulinate <=> Porphobilinogen + 2 H2O (R00036, EC 4.2.1.24). Catalysed by porphobilinogen synthase: hemB (KB879_29580).
5) Porphobilinogen => Hydroxymethylbilane. 4 Porphobilinogen + H2O <=> Hydroxymethylbilane + 4 Ammonia (R00084, EC 2.5.1.61). Catalysed by hydroxymethylbilane synthase: hemC (KB879_26805).
6) Hydroxymethylbilane => Uroporphyrinogen III. Hydroxymethylbilane <=> Uroporphyrinogen III + H2O (R03165, EC 4.2.1.75). Catalysed by uroporphyrinogen III methyltransferase / synthase: hemDX (KB879_26800).
7) Uroporphyrinogen III => Coproporphyrinogen III. Uroporphyrinogen III <=> Coproporphyrinogen III + 4 CO2 (R03197, EC 4.1.1.37). Catalysed by uroporphyrinogen decarboxylase: KB879_30525.
8) Coproporphyrinogen III => Protoporphyrinogen IX. Coproporphyrinogen III + Oxygen <=> Protoporphyrinogen IX + 2 CO2 + 2 H2O (R03220, EC 1.3.3.3). Catalysed by coproporphyrinogen III oxidase: hemF (KB879_04510). Alternatively: Coproporphyrinogen III + 2 S-Adenosyl-L-methionine <=> Protoporphyrinogen IX + 2 CO2 + 2 L-Methionine + 2 5'-Deoxyadenosine (R06895, EC 1.3.98.3). Catalysed by oxygen-independent coproporphyrinogen III oxidase: hemN (KB879_30420).
9) Protoporphyrinogen IX => Protoporphyrin. Protoporphyrinogen IX + 3 Acceptor <=> Protoporphyrin + 3 Reduced acceptor (R12605, EC 1.3.99.-). Catalysed by protoporphyrinogen IX oxidase: KB879_28095.
10) Protoporphyrin => Heme. Protoporphyrin + Fe2+ <=> Heme + 2 H+ (R00310, EC 4.98.1.1). Catalysed by protoporphyrin/coproporphyrin ferrochelatase: KB879_05640.

[Cobalamin biosynthesis, cobyrinate a,c-diamide => cobalamin (module M00122, complete in this genome)]
1) Cob(II)yrinate a,c diamide => Adenosyl cobyrinate a,c diamide. 2 ATP + 2 Cob(II)yrinate a,c diamide + [Reduced NADPH---hemoprotein reductase] <=> 2 Triphosphate + 2 Adenosyl cobyrinate a,c diamide + [Oxidized NADPH---hemoprotein reductase] (R12184, EC 2.5.1.17). Catalysed by cob(I)alamin adenosyltransferase: KB879_27865; cob(I)alamin adenosyltransferase: cobO (KB879_27045).
2) Adenosyl cobyrinate a,c diamide => Adenosyl cobyrinate hexaamide. Adenosyl cobyrinate a,c diamide + 4 L-Glutamine + 4 ATP + 4 H2O <=> Adenosyl cobyrinate hexaamide + 4 L-Glutamate + 4 Orthophosphate + 4 ADP (R05225, EC 6.3.5.10). Catalysed by adenosylcobyric acid synthase: KB879_27005.
3) Adenosyl cobyrinate hexaamide => Adenosyl cobinamide. ATP + Adenosyl cobyrinate hexaamide + (R)-1-Aminopropan-2-ol <=> ADP + Orthophosphate + Adenosyl cobinamide (R07302, EC 6.3.1.10). Catalysed by cobalamin biosynthesis protein CobC: KB879_27020; adenosylcobinamide-phosphate synthase: KB879_25485, KB879_27015.
4) Adenosyl cobinamide => Adenosyl cobinamide phosphate. Adenosyl cobinamide + ATP <=> Adenosyl cobinamide phosphate + ADP (R05221, EC 2.7.1.156). Catalysed by adenosylcobinamide kinase / adenosylcobinamide-phosphate guanylyltransferase: cobU (KB879_27010). Alternatively: Adenosyl cobinamide + GTP <=> Adenosyl cobinamide phosphate + GDP (R06558, EC 2.7.1.156). Catalysed by adenosylcobinamide kinase / adenosylcobinamide-phosphate guanylyltransferase: cobU.
  Alternative to steps 3-4: Adenosyl cobyrinate hexaamide => Adenosyl cobinamide phosphate. Adenosyl cobyrinate hexaamide + D-1-Aminopropan-2-ol O-phosphate + ATP <=> Adenosyl cobinamide phosphate + ADP + Orthophosphate (R06529, EC 6.3.1.10). Catalysed by cobalamin biosynthesis protein CobC: KB879_27020; adenosylcobinamide-phosphate synthase: KB879_25485, KB879_27015.
5) Adenosyl cobinamide phosphate => Adenosine-GDP-cobinamide. Adenosyl cobinamide phosphate + GTP <=> Adenosine-GDP-cobinamide + Diphosphate (R05222, EC 2.7.7.62). Catalysed by adenosylcobinamide kinase / adenosylcobinamide-phosphate guanylyltransferase: cobU.
6) New starting compound: Dimethylbenzimidazole => N1-(5-Phospho-alpha-D-ribosyl)-5,6-dimethylbenzimidazole. Nicotinate D-ribonucleotide + Dimethylbenzimidazole <=> Nicotinate + N1-(5-Phospho-alpha-D-ribosyl)-5,6-dimethylbenzimidazole + H+ (R04148, EC 2.4.2.21). Catalysed by nicotinate-nucleotide--dimethylbenzimidazole phosphoribosyltransferase: cobT (KB879_27040).
7) N1-(5-Phospho-alpha-D-ribosyl)-5,6-dimethylbenzimidazole => alpha-Ribazole. N1-(5-Phospho-alpha-D-ribosyl)-5,6-dimethylbenzimidazole + H2O <=> alpha-Ribazole + Orthophosphate (R04594, EC 3.1.3.73). Catalysed by alpha-ribazole phosphatase: KB879_27030.
8) Adenosine-GDP-cobinamide + alpha-Ribazole => Cobamide coenzyme. Cobamide coenzyme + GMP <=> Adenosine-GDP-cobinamide + alpha-Ribazole (R05223, EC 2.7.8.26). Catalysed by adenosylcobinamide-GDP ribazoletransferase: KB879_27035.

[Further reactions]
  Uroporphyrinogen III => Precorrin 2. 2 S-Adenosyl-L-methionine + Uroporphyrinogen III <=> 2 S-Adenosyl-L-homocysteine + Precorrin 2 (R03194, EC 2.1.1.107). Catalysed by uroporphyrin-III C-methyltransferase: cobA (KB879_16655), cobA (KB879_27175); uroporphyrinogen III methyltransferase / synthase: hemDX.
  Sirohydrochlorin => Cobalt-sirohydrochlorin. Sirohydrochlorin + Cobalt ion <=> Cobalt-sirohydrochlorin + 2 H+ (R05807, EC 4.99.1.3). Catalysed by sirohydrochlorin cobaltochelatase: KB879_27170.
  Hydrogenobyrinate a,c diamide => Cob(II)yrinate a,c diamide. Hydrogenobyrinate a,c diamide + Cobalt ion + ATP + H2O <=> Cob(II)yrinate a,c diamide + Orthophosphate + ADP + H+ (R05227, EC 6.6.1.2). Catalysed by cobaltochelatase CobS: KB879_14480; cobaltochelatase CobT: KB879_14475.
  Coproporphyrin III => Fe-coproporphyrin III. Fe-coproporphyrin III + 2 H+ <=> Coproporphyrin III + Fe2+ (R11329, EC 4.99.1.9). Catalysed by protoporphyrin/coproporphyrin ferrochelatase: KB879_05640.
  Siroheme => 12,18-Didecarboxysiroheme. Siroheme <=> 12,18-Didecarboxysiroheme + 2 CO2 (R12000, EC 4.1.1.111). Catalysed by siroheme decarboxylase: KB879_16630, KB879_16635, KB879_16640.
  Cob(I)yrinate a,c diamide => Adenosyl cobyrinate a,c diamide. Cob(I)yrinate a,c diamide + ATP <=> Adenosyl cobyrinate a,c diamide + Triphosphate (R05220, EC 2.5.1.17). Catalysed by cob(I)alamin adenosyltransferase: KB879_27865; cob(I)alamin adenosyltransferase: cobO.
  Uroporphyrinogen I => Coproporphyrinogen I. Uroporphyrinogen I <=> Coproporphyrinogen I + 4 CO2 (R04972, EC 4.1.1.37). Catalysed by uroporphyrinogen decarboxylase: KB879_30525.
  Fe2+ => Fe3+. Oxygen + 4 Fe2+ + 4 H+ <=> 4 Fe3+ + 2 H2O (R00078, EC 1.16.3.1). Catalysed by bacterioferritin: KB879_22795, KB879_23145, bfr (KB879_01390), bfr (KB879_02015).
  Heme => Heme O. Heme + H2O + trans,trans-Farnesyl diphosphate <=> Heme O + Diphosphate (R07411, EC 2.5.1.141). Catalysed by heme o synthase: KB879_02135.
  Heme O => Heme A. Heme O + H2O + 2 Acceptor <=> Heme A + 2 Reduced acceptor (R07412, EC 1.17.99.9). Catalysed by heme a synthase: KB879_02130.
  Dihydro-heme d1 => Heme d1. Dihydro-heme d1 + Acceptor <=> Heme d1 + Reduced acceptor (R12698). Catalysed by dihydro-heme d1 dehydrogenase: KB879_16650.
  Cob(I)alamin => Cobamide coenzyme. ATP + Cob(I)alamin <=> Triphosphate + Cobamide coenzyme (R01492, EC 2.5.1.17). Catalysed by cob(I)alamin adenosyltransferase: KB879_27865; cob(I)alamin adenosyltransferase: cobO.
  Cobinamide => Adenosyl cobinamide. ATP + Cobinamide <=> Triphosphate + Adenosyl cobinamide (R07268, EC 2.5.1.17). Catalysed by cob(I)alamin adenosyltransferase: KB879_27865; cob(I)alamin adenosyltransferase: cobO.

[Modules complete in this genome]
  Heme biosynthesis, plants and bacteria, glutamate => heme (M00121)
  Cobalamin biosynthesis, cobyrinate a,c-diamide => cobalamin (M00122)
